AGORA2 Treponema socranskii subsp socranskii VPI DR56BR1116 ATCC 35536: Pyrimidine synthesis
Organism: Treponema socranskii subsp socranskii VPI DR56BR1116 ATCC 35536
12 reactions and 17 genes.

reaction | equation | compartment | EC | gene rule | PMID
CBPS: Carbamoyl-Phosphate Synthase (Glutamine-Hydrolysing) | 2 ATP + L-glutamine + Water + Bicarbonate -> 2 ADP + Carbamoyl phosphate + L-glutamate + 2 proton + hydrogenphosphate | cytosol | 6.3.5.5 | HMPREF1325_RS12870 and unknown gene | -
ASPCT: aspartate carbamoyltransferase | L-aspartate + Carbamoyl phosphate -> N-Carbamoyl-L-aspartate + proton + hydrogenphosphate | cytosol | 2.1.3.2 | HMPREF1325_RS07295 or HMPREF1325_RS07300 | -
DHORTS: Dihydroorotase | (S)-dihydroorotate + Water <-> N-Carbamoyl-L-aspartate + proton | cytosol | 3.5.2.3 | HMPREF1325_RS07305 | -
CTPS2: CTP Synthase (Glutamine) | ATP + L-glutamine + Water + UTP -> ADP + CTP + L-glutamate + 2 proton + hydrogenphosphate | cytosol | 6.3.4.2 | HMPREF1325_RS02325 | -
DHORD2: dihydoorotic acid dehydrogenase (quinone8) | (S)-dihydroorotate + Ubiquinone-8 -> Orotate + Ubiquinol-8 | cytosol | 1.3.5.2 | HMPREF1325_RS13700 and unknown gene | -
OROTPT: Orotidine-5-phosphate pyrophosphate phosphoribosyltransferase | Orotate + 5-Phospho-alpha-D-ribose 1-diphosphate -> Orotidine 5-phosphate + Diphosphate | cytosol | 2.4.2.10 | HMPREF1325_RS03170 | -
OMPDC: Orotidine-5-Phosphate Decarboxylase | proton + Orotidine 5-phosphate -> Carbon dioxide + UMP | cytosol | 4.1.1.23 | HMPREF1325_RS12710 | -
DHORD5: dihydroorotic acid (menaquinone-8) | (S)-dihydroorotate + Menaquinone 8 -> Menaquinol 8 + Orotate | cytosol | 1.3.5.2 | HMPREF1325_RS13700 and unknown gene | -
URIK1: Uridine Kinase (ATP:Uridine) | ATP + Uridine -> ADP + proton + UMP | cytosol | 2.7.1.213, 2.7.1.48 | HMPREF1325_RS11445 | -
URIK2: uridine kinase (GTP:Uridine) | GTP + Uridine -> GDP + proton + UMP | cytosol | 2.7.1.48 | HMPREF1325_RS11445 | -
URIK3: uridine kinase (ITP:Uridine) | ITP(3-) + Uridine -> proton + IDP(3-) + UMP | cytosol | 2.7.1.48 | HMPREF1325_RS11445 | -
YUMPS: yUMP synthetase | alpha-D-Ribose 5-phosphate + uracil <-> Water + Pseudouridine 5-phosphate | cytosol | 4.2.1.70 | (HMPREF1325_RS00810 and HMPREF1325_RS13320) or (HMPREF1325_RS07430 and HMPREF1325_RS04765 and (HMPREF1325_RS10045 or HMPREF1325_RS07965) and HMPREF1325_RS04890 and unknown gene and HMPREF1325_RS01645) | -